One subsystem of m_model (jdtibochab/coralme-models), a genome-scale metabolic model of an organism or community that the file does not name: 8 reactions and 6 genes.

1. Adentylate kinase (GTP), EC 2.7.4.10, 2.7.4.4
   GTP + AMP ⇌ GDP + ADP  (cytosol)
   Genes: B488_RS02105

2. Adentylate kinase (ITP)
   ITP + AMP ⇌ ADP + IDP  (cytosol)
   Genes: B488_RS02105

3. Adenosine kinase, EC 2.7.1.20, 2.7.1.74
   ATP + Adenosine → H+ + ADP + AMP  (cytosol)
   Genes: B488_RS02105

4. Ribonucleoside-diphosphate reductase (ADP) (glutaredoxin)
   ADP + Glutaredoxin (reduced) → Glutaredoxin (oxidized) + H2O + DADP  (cytosol)
   Genes: B488_RS02590

5. Ribonucleoside-diphosphate reductase (GDP) (glutaredoxin)
   GDP + Glutaredoxin (reduced) → Glutaredoxin (oxidized) + H2O + DGDP  (cytosol)
   Genes: B488_RS01775 and B488_RS01770

6. Ribonucleoside-diphosphate reductase (CDP) (glutaredoxin)
   CDP + Glutaredoxin (reduced) → Glutaredoxin (oxidized) + H2O + DCDP  (cytosol)
   Genes: B488_RS01775 and B488_RS01770

7. Ribonucleoside-diphosphate reductase (UDP) (glutaredoxin)
   UDP + Glutaredoxin (reduced) → Glutaredoxin (oxidized) + H2O + DUDP  (cytosol)
   Genes: B488_RS01480

8. Uridylate kinase (dUMP), EC 2.7.4.13, 2.7.4.4, 2.7.4.9
   DUMP + ATP ⇌ DUDP + ADP  (cytosol)
   Genes: B488_RS00210

Genes: B488_RS02105, B488_RS02590, B488_RS01775, B488_RS01770, B488_RS01480, B488_RS00210

Subsystem: Nucleotide Salvage Pathway